Xenobiotics metabolism in Homo sapiens
Subsystem of blankName (saracardoso/Metabolic_Models), a genome-scale metabolic model of Homo sapiens. It holds 122 reactions and 98 genes.

1. MAR06992, EC 1.14.14.1
   benzo[a]pyrene + H+ + NADPH + O2 → benzo[a]pyrene-9,10-oxide + H2O + NADP+  (cytosol)
   Genes: CYP3A43 or CYP3A5 or CYP2C18 or CYP1B1 or CYP2C9 or CYP2C8 or CYP1A1 or CYP3A4 or CYP3A7 or CYP2C19 or CYP3A7-CYP3A51P
   KEGG R07079; MetaNetX MNXR110787

2. MAR06997
   benzo[a]pyrene-9,10-oxide → 9-hydroxybenzo[a]pyrene  (cytosol)
   KEGG R07086; MetaNetX MNXR110794

3. MAR07000, EC 1.14.14.1
   9-hydroxybenzo[a]pyrene + H+ + NADPH + O2 → 9-hydroxybenzo[a]pyrene-4,5-oxide + H2O + NADP+  (cytosol)
   Genes: CYP3A43 or CYP3A5 or CYP2C18 or CYP1B1 or CYP2C9 or CYP2C8 or CYP1A1 or CYP3A4 or CYP3A7 or CYP2C19 or CYP3A7-CYP3A51P
   KEGG R07087; MetaNetX MNXR110795

4. MAR06993, EC 1.14.14.1
   benzo[a]pyrene + H+ + NADPH + O2 → benzo[a]pyrene-7,8-oxide + H2O + NADP+  (cytosol)
   Genes: CYP3A43 or CYP3A5 or CYP2C18 or CYP1B1 or CYP2C9 or CYP2C8 or CYP1A1 or CYP3A4 or CYP3A7 or CYP2C19 or CYP3A7-CYP3A51P
   KEGG R07080; MetaNetX MNXR110788

5. MAR06996, EC 3.3.2.9
   benzo[a]pyrene-7,8-oxide + H2O ⇌ benzo[a]pyrene-7,8-diol  (cytosol)
   Genes: EPHX1
   KEGG R07082; MetaNetX MNXR110790

6. MAR06998, EC 2.5.1.18
   benzo[a]pyrene-7,8-diol + GSH + H+ → 7,8-dihydro-7-hydroxy-8-S-glutathionyl-benzo[a]pyrene + H2O  (cytosol)
   Genes: MGST1 or GSTO2 or GSTP1 or MGST2 or GSTT2 or GSTM1 or GSTM5 or GSTM3 or MGST3 or GSTO1 or GSTM4 or GSTA4 or GSTA3 or GSTA5 or GSTK1 or GSTM2 or GSTA1 or GSTA2
   KEGG R07084; MetaNetX MNXR110792

7. MAR06999, EC 1.14.14.1
   benzo[a]pyrene-7,8-diol + H+ + NADPH + O2 → benzo[a]pyrene-7,8-dihydrodiol-9,10-oxide + H2O + NADP+  (cytosol)
   Genes: CYP3A43 or CYP3A5 or CYP2C18 or CYP1B1 or CYP2C9 or CYP2C8 or CYP1A1 or CYP3A4 or CYP3A7 or CYP2C19 or CYP3A7-CYP3A51P
   KEGG R07085; MetaNetX MNXR110793

8. MAR06994, EC 1.14.14.1
   benzo[a]pyrene + H+ + NADPH + O2 → benzo[a]pyrene-4,5-oxide + H2O + NADP+  (cytosol)
   Genes: CYP3A43 or CYP3A5 or CYP2C18 or CYP1B1 or CYP2C9 or CYP2C8 or CYP1A1 or CYP3A4 or CYP3A7 or CYP2C19 or CYP3A7-CYP3A51P
   KEGG R07081; MetaNetX MNXR110789

9. MAR06995, EC 2.5.1.18
   4,5-dihydro-4-hydroxy-5-S-glutathionyl-benzo[a]pyrene ⇌ benzo[a]pyrene-4,5-oxide + GSH + H+  (cytosol)
   Genes: MGST1 or GSTO2 or GSTP1 or MGST2 or GSTT2 or GSTM1 or GSTM5 or GSTM3 or MGST3 or GSTO1 or GSTM4 or GSTA4 or GSTA3 or GSTA5 or GSTK1 or GSTM2 or GSTA1 or GSTA2
   KEGG R07083; MetaNetX MNXR110791

10. MAR07003, EC 2.5.1.18
   (1R,2S)-naphthalene 1,2-oxide + GSH → (1R)-hydroxy-(2R)-glutathionyl-1,2-dihydronaphthalene + H+  (cytosol)
   Genes: MGST1 or GSTO2 or GSTP1 or MGST2 or GSTT2 or GSTM1 or GSTM5 or GSTM3 or MGST3 or GSTO1 or GSTM4 or GSTA4 or GSTA3 or GSTA5 or GSTK1 or GSTM2 or GSTA1 or GSTA2
   KEGG R07002; MetaNetX MNXR110715

11. MAR07013, EC 2.5.1.18
   (1S,2R)-naphthalene 1,2-oxide + GSH → (1S)-hydroxy-(2S)-glutathionyl-1,2-dihydronaphthalene + H+  (cytosol)
   Genes: MGST1 or GSTO2 or GSTP1 or MGST2 or GSTT2 or GSTM1 or GSTM5 or GSTM3 or MGST3 or GSTO1 or GSTM4 or GSTA4 or GSTA3 or GSTA5 or GSTK1 or GSTM2 or GSTA1 or GSTA2
   KEGG R07004; MetaNetX MNXR110717

12. MAR07022, EC 2.5.1.18
   aflatoxin B1-exo-8,9-epoxide + GSH + H+ → aflatoxin B1-exo-8,9-epoxide-GSH  (cytosol)
   Genes: MGST1 or GSTO2 or GSTP1 or MGST2 or GSTT2 or GSTM1 or GSTM5 or GSTM3 or MGST3 or GSTO1 or GSTM4 or GSTA4 or GSTA3 or GSTA5 or GSTK1 or GSTM2 or GSTA1 or GSTA2
   KEGG R09409; MetaNetX MNXR112833

13. MAR07029, EC 2.5.1.18
   GSH + trichloroethene → hydrochloride + S-(1,2-dichlorovinyl)glutathione  (cytosol)
   Genes: MGST1 or GSTO2 or GSTP1 or MGST2 or GSTT2 or GSTM1 or GSTM5 or GSTM3 or MGST3 or GSTO1 or GSTM4 or GSTA4 or GSTA3 or GSTA5 or GSTK1 or GSTM2 or GSTA1 or GSTA2
   KEGG R07100; MetaNetX MNXR110808

14. MAR07041, EC 2.5.1.18
   bromobenzene-3,4-oxide + GSH + H+ → 3,4-dihydro-3-hydroxy-4-S-glutathionyl bromobenzene  (cytosol)
   Genes: MGST1 or GSTO2 or GSTP1 or MGST2 or GSTT2 or GSTM1 or GSTM5 or GSTM3 or MGST3 or GSTO1 or GSTM4 or GSTA4 or GSTA3 or GSTA5 or GSTK1 or GSTM2 or GSTA1 or GSTA2
   KEGG R07069; MetaNetX MNXR110777

15. MAR07050, EC 2.5.1.18
   bromobenzene-2,3-oxide + GSH + H+ → 2,3-dihydro-2-S-glutathionyl-3-hydroxy bromobenzene  (cytosol)
   Genes: MGST1 or GSTO2 or GSTP1 or MGST2 or GSTT2 or GSTM1 or GSTM5 or GSTM3 or MGST3 or GSTO1 or GSTM4 or GSTA4 or GSTA3 or GSTA5 or GSTK1 or GSTM2 or GSTA1 or GSTA2
   KEGG R07070; MetaNetX MNXR110778

16. MAR07079, EC 2.5.1.18
   1-nitronaphthalene-5,6-oxide + GSH + H+ → 1-nitro-5-hydroxy-6-glutathionyl-5,6-dihydronaphthalene  (cytosol)
   Genes: MGST1 or GSTO2 or GSTP1 or MGST2 or GSTT2 or GSTM1 or GSTM5 or GSTM3 or MGST3 or GSTO1 or GSTM4 or GSTA4 or GSTA3 or GSTA5 or GSTK1 or GSTM2 or GSTA1 or GSTA2
   KEGG R07025; MetaNetX MNXR110737

17. MAR07080, EC 2.5.1.18
   1-nitronaphthalene-5,6-oxide + GSH + H+ → 1-nitro-5-glutathionyl-6-hydroxy-5,6-dihydronaphthalene  (cytosol)
   Genes: MGST1 or GSTO2 or GSTP1 or MGST2 or GSTT2 or GSTM1 or GSTM5 or GSTM3 or MGST3 or GSTO1 or GSTM4 or GSTA4 or GSTA3 or GSTA5 or GSTK1 or GSTM2 or GSTA1 or GSTA2
   KEGG R07026; MetaNetX MNXR110738

18. MAR07083, EC 2.5.1.18
   1-nitronaphthalene-7,8-oxide + GSH + H+ → 1-nitro-7-hydroxy-8-glutathionyl-7,8-dihydronaphthalene  (cytosol)
   Genes: MGST1 or GSTO2 or GSTP1 or MGST2 or GSTT2 or GSTM1 or GSTM5 or GSTM3 or MGST3 or GSTO1 or GSTM4 or GSTA4 or GSTA3 or GSTA5 or GSTK1 or GSTM2 or GSTA1 or GSTA2
   KEGG R07023; MetaNetX MNXR110735

19. MAR07084, EC 2.5.1.18
   1-nitronaphthalene-7,8-oxide + GSH + H+ → 1-nitro-7-glutathionyl-8-hydroxy-7,8-dihydronaphthalene  (cytosol)
   Genes: MGST1 or GSTO2 or GSTP1 or MGST2 or GSTT2 or GSTM1 or GSTM5 or GSTM3 or MGST3 or GSTO1 or GSTM4 or GSTA4 or GSTA3 or GSTA5 or GSTK1 or GSTM2 or GSTA1 or GSTA2
   KEGG R07024; MetaNetX MNXR110736

20. MAR07089, EC 2.5.1.18
   2,2-dichloroacetaldehyde + GSH + H+ → S-(2,2-dichloro-1-hydroxy)ethyl glutathione  (cytosol)
   Genes: MGST1 or GSTO2 or GSTP1 or MGST2 or GSTT2 or GSTM1 or GSTM5 or GSTM3 or MGST3 or GSTO1 or GSTM4 or GSTA4 or GSTA3 or GSTA5 or GSTK1 or GSTM2 or GSTA1 or GSTA2
   KEGG R07091; MetaNetX MNXR110799

21. MAR07100, EC 2.5.1.18
   2-bromoacetaldehyde + GSH → 2 H+ + hydrobromic acid + S-(formylmethyl)glutathione  (cytosol)
   Genes: MGST1 or GSTO2 or GSTP1 or MGST2 or GSTT2 or GSTM1 or GSTM5 or GSTM3 or MGST3 or GSTO1 or GSTM4 or GSTA4 or GSTA3 or GSTA5 or GSTK1 or GSTM2 or GSTA1 or GSTA2
   KEGG R07116; MetaNetX MNXR110824

22. MAR07106
   3 H+ + S-(formylmethyl)glutathione → S-(2-hydroxyethyl)glutathione  (cytosol)
   KEGG R07120; MetaNetX MNXR110828

23. MAR07103
   1,2-dibromoethane + GSH → glutathione episulfonium ion + 2 H+ + 2 hydrobromic acid  (cytosol)
   Genes: MGST1 or GSTO2 or GSTP1 or MGST2 or GSTT2 or GSTT2B or GSTM1 or GSTM5 or GSTM3 or MGST3 or GSTO1 or GSTM4 or GSTA4 or GSTA3 or GSTA5 or GSTK1 or GSTM2 or GSTA1 or GSTA2
   KEGG R07113; MetaNetX MNXR110821 Closed in the default model.

24. MAR07104
   glutathione episulfonium ion + H2O → S-(2-hydroxyethyl)glutathione  (cytosol)
   KEGG R07117; MetaNetX MNXR110825 Closed in the default model.

25. MAR07001, EC 1.14.14.1
   H+ + NADPH + naphthalene + O2 → (1R,2S)-naphthalene 1,2-oxide + H2O + NADP+  (cytosol)
   Genes: CYP3A43 or CYP3A5 or CYP2C18 or CYP1B1 or CYP2C9 or CYP2C8 or CYP1A1 or CYP3A4 or CYP3A7 or CYP2C19 or CYP3A7-CYP3A51P
   KEGG R07000; MetaNetX MNXR110713 Closed in the default model.

26. MAR07004, EC 3.3.2.9
   (1R,2S)-naphthalene 1,2-oxide + H2O → 1,2-dihydronaphthalene-1,2-diol  (cytosol)
   Genes: EPHX1
   KEGG R07013; MetaNetX MNXR110726

27. MAR07005, EC 1.3.1.20
   1,2-dihydronaphthalene-1,2-diol + NADP+ → H+ + NADPH + naphthalene-1,2-diol  (cytosol)
   Genes: DHDH or AKR1C2 or AKR1C1 or AKR1C3 or AKR1C4
   KEGG R07015; MetaNetX MNXR97389

28. MAR07006
   naphthalene-1,2-diol → 1,2-naphthoquinone + 2 H+  (cytosol)
   KEGG R07017; MetaNetX MNXR110729

29. MAR07007
   1,2-dihydronaphthalene-1,2-diol + H+ + NADPH + O2 → 1,2-dihydroxy-3,4-epoxy-1,2,3,4-tetrahydronaphthalene + H2O + NADP+  (cytosol)
   KEGG R07016; MetaNetX MNXR110728

30. MAR07008
   (1R,2S)-naphthalene 1,2-oxide → 1-naphthol  (cytosol)
   KEGG R07009; MetaNetX MNXR110722

31. MAR07009
   1-naphthol + H+ + NADPH + O2 → 1,4-dihydroxynaphthalene + H2O + NADP+  (cytosol)
   KEGG R07018; MetaNetX MNXR110730

32. MAR07010
   1,4-dihydroxynaphthalene → 1,4-naphthoquinone + 2 H+  (cytosol)
   KEGG R07019; MetaNetX MNXR110731

33. MAR07011
   (1R,2S)-naphthalene 1,2-oxide → 2-naphthol  (cytosol)
   KEGG R07011; MetaNetX MNXR110724 Closed in the default model.

34. MAR07012
   2-naphthol + H+ + NADPH + O2 → H2O + NADP+ + naphthalene-1,2-diol  (cytosol)
   KEGG R07020; MetaNetX MNXR110732 Closed in the default model.

35. MAR07002, EC 1.14.14.1
   H+ + NADPH + naphthalene + O2 → (1S,2R)-naphthalene 1,2-oxide + H2O + NADP+  (cytosol)
   Genes: CYP3A43 or CYP3A5 or CYP2C18 or CYP1B1 or CYP2C9 or CYP2C8 or CYP1A1 or CYP3A4 or CYP3A7 or CYP2C19 or CYP3A7-CYP3A51P
   KEGG R07001; MetaNetX MNXR110714

36. MAR07014, EC 3.3.2.9
   (1S,2R)-naphthalene 1,2-oxide + H2O → 1,2-dihydronaphthalene-1,2-diol  (cytosol)
   Genes: EPHX1
   KEGG R07014; MetaNetX MNXR110727 Closed in the default model.

37. MAR07015
   (1S,2R)-naphthalene 1,2-oxide → 1-naphthol  (cytosol)
   KEGG R07010; MetaNetX MNXR110723 Closed in the default model.

38. MAR07016
   (1S,2R)-naphthalene 1,2-oxide → 2-naphthol  (cytosol)
   KEGG R07012; MetaNetX MNXR110725 Closed in the default model.

39. MAR07017, EC 1.14.14.1
   aflatoxin B1 + H+ + NADPH + O2 → aflatoxin Q1 + H2O + NADP+  (cytosol)
   Genes: CYP3A43 or CYP3A5 or CYP2C18 or CYP1B1 or CYP2C9 or CYP2C8 or CYP1A1 or CYP3A4 or CYP3A7 or CYP2C19
   KEGG R09404; MetaNetX MNXR112828

40. MAR07018, EC 1.14.14.1
   aflatoxin B1 + H+ + NADPH + O2 → aflatoxin M1 + H2O + NADP+  (cytosol)
   Genes: CYP1A2
   KEGG R09405; MetaNetX MNXR112829

41. MAR07019, EC 1.14.14.1
   aflatoxin M1 + H+ + NADPH + O2 ⇌ aflatoxin M1-8,9-epoxide + H2O + NADP+  (cytosol)
   Genes: CYP3A43 or CYP3A5 or CYP2C18 or CYP1B1 or CYP2C9 or CYP2C8 or CYP1A1 or CYP3A4 or CYP3A7 or CYP2C19
   KEGG R09406; MetaNetX MNXR112830

42. MAR07020, EC 1.14.14.1
   aflatoxin B1 + H+ + NADPH + O2 → aflatoxin B1-endo-8,9-epoxide + H2O + NADP+  (cytosol)
   Genes: CYP1A2
   KEGG R09407; MetaNetX MNXR112831

43. MAR07021, EC 1.14.14.1
   aflatoxin B1 + H+ + NADPH + O2 → aflatoxin B1-exo-8,9-epoxide + H2O + NADP+  (cytosol)
   Genes: CYP3A43 or CYP3A5 or CYP2C18 or CYP1B1 or CYP2C9 or CYP2C8 or CYP1A1 or CYP3A4 or CYP3A7 or CYP2C19 or CYP3A7-CYP3A51P
   KEGG R09408; MetaNetX MNXR112832 Closed in the default model.

44. MAR07023, EC 3.3.2.9
   aflatoxin B1-exo-8,9-epoxide + H2O → aflatoxin B1 diol  (cytosol)
   Genes: EPHX1
   KEGG R09410; MetaNetX MNXR112834

45. MAR07024
   aflatoxin B1 diol → aflatoxin B1 dialdehyde + H+  (cytosol)
   KEGG R09411; MetaNetX MNXR112835

46. MAR07025, EC 1.1.1.11
   aflatoxin B1 dialdehyde + 2 H+ → 1,2,3,4-tetrahydro-alpha,7-dihydroxy-beta-(hydroxymethyl)-9-methoxy-3,4-dioxocyclopenta[c][1]benzopyran-6-propanal  (cytosol)
   Genes: AKR7A2 or AKR7A3
   KEGG R09412; MetaNetX MNXR112836

47. MAR07026, EC 1.1.1.11
   1,2,3,4-tetrahydro-alpha,7-dihydroxy-beta-(hydroxymethyl)-9-methoxy-3,4-dioxocyclopenta[c][1]benzopyran-6-propanal + 3 H+ → 6-[2,3-dihydroxy-1-(hydroxymethyl)propyl]-1,2-dihydro-7-hydroxy-9-methoxy-cyclopenta[c][1]benzopyran-3,4-dione  (cytosol)
   Genes: AKR7A2 or AKR7A3
   KEGG R09414; MetaNetX MNXR112838

48. MAR07027, EC 1.1.1.11
   aflatoxin B1 dialdehyde + 2 H+ → alpha-(1,2-dihydroxyethyl)-1,2,3,4-tetrahydro-7-hydroxy-9-methoxy-3,4-dioxocyclopenta[c][1]benzopyran-6-acetaldehyde  (cytosol)
   Genes: AKR7A2 or AKR7A3
   KEGG R09413; MetaNetX MNXR112837 Closed in the default model.

49. MAR07028, EC 1.1.1.11
   alpha-(1,2-dihydroxyethyl)-1,2,3,4-tetrahydro-7-hydroxy-9-methoxy-3,4-dioxocyclopenta[c][1]benzopyran-6-acetaldehyde + 3 H+ → 6-[2,3-dihydroxy-1-(hydroxymethyl)propyl]-1,2-dihydro-7-hydroxy-9-methoxy-cyclopenta[c][1]benzopyran-3,4-dione  (cytosol)
   Genes: AKR7A2 or AKR7A3
   KEGG R09415; MetaNetX MNXR112839 Closed in the default model.

50. MAR07030, EC 1.14.14.1
   H+ + NADPH + O2 + trichloroethene → H2O + NADP+ + TAG epoxide  (cytosol)
   Genes: CYP3A43 or CYP3A5 or CYP2C18 or CYP1B1 or CYP2C9 or CYP2C8 or CYP1A1 or CYP3A4 or CYP3A7 or CYP2C19 or CYP3A7-CYP3A51P
   KEGG R07098; MetaNetX MNXR110806

51. MAR07031
   TAG epoxide → dichloroacetyl chloride  (cytosol)
   KEGG R07102; MetaNetX MNXR110810

52. MAR07032
   dichloroacetyl chloride + 2 NADPH + O2 → chloride + dichloroacetate + H2O + 2 NADP+  (cytosol)
   KEGG R07103; MetaNetX MNXR110811

53. MAR07033, EC 1.14.14.1
   H+ + NADPH + O2 + trichloroethene → chloral + H2O + NADP+  (cytosol)
   Genes: CYP3A43 or CYP3A5 or CYP2C18 or CYP1B1 or CYP2C9 or CYP2C8 or CYP1A1 or CYP3A4 or CYP3A7 or CYP2C19 or CYP3A7-CYP3A51P
   KEGG R07099; MetaNetX MNXR110807

54. MAR07034
   chloral + H2O → chloral hydrate  (cytosol)
   KEGG R07101; MetaNetX MNXR110809

55. MAR07035, EC 1.2.1.5
   chloral hydrate + NAD+ → 2 H+ + NADH + trichloroacetate  (cytosol)
   Genes: ALDH3B1 or ALDH3A1 or ALDH3B2 or ALDH1A3
   KEGG R07104; MetaNetX MNXR110812 Closed in the default model.

56. MAR07037
   NADPH + trichloroacetate → chloride + dichloroacetate + NADP+  (cytosol)
   KEGG R07123; MetaNetX MNXR110830 Closed in the default model.

57. MAR07038, EC 1.1.1.1
   chloral hydrate + H+ + NADH → H2O + NAD+ + trichloroethanol  (cytosol)
   Genes: ADHFE1 or ADH6 or ADH1A or ADH7 or ADH1B or ADH5 or ADH4 or ADH1C
   KEGG R07105; MetaNetX MNXR110813

58. MAR07036, EC 1.14.14.1
   H+ + 2 NADPH + 2 O2 + trichloroethanol → 3 H2O + 2 NADP+ + trichloroacetate  (cytosol)
   Genes: CYP3A43 or CYP3A5 or CYP2C18 or CYP1B1 or CYP2C9 or CYP2C8 or CYP1A1 or CYP3A4 or CYP3A7 or CYP2C19 or CYP3A7-CYP3A51P
   KEGG R07107; MetaNetX MNXR110815 Closed in the default model.

59. MAR07039, EC 2.4.1.17
   trichloroethanol + UDP-glucuronate → H+ + trichloroethanol glucuronide + UDP  (cytosol)
   Genes: UGT2B10 or UGT2A3 or UGT2B28 or UGT3A1 or UGT2B4 or UGT1A6 or UGT3A2 or UGT2B7 or UGT2A1 or UGT2B15 or UGT2B17 or UGT2B11 or UGT1A5 or UGT1A9 or UGT1A1 or UGT1A8 or UGT1A10 or UGT1A3 or UGT1A7 or UGT1A4
   KEGG R07106; MetaNetX MNXR110814

60. MAR07040, EC 1.14.14.1
   bromobenzene + H+ + NADPH + O2 → bromobenzene-3,4-oxide + H2O + NADP+  (cytosol)
   Genes: CYP3A43 or CYP3A5 or CYP2C18 or CYP1B1 or CYP2C9 or CYP2C8 or CYP1A1 or CYP3A4 or CYP3A7 or CYP2C19 or CYP3A7-CYP3A51P
   KEGG R07066; MetaNetX MNXR110774

61. MAR07042, EC 3.3.2.9
   bromobenzene-3,4-oxide + H2O → bromobenzene-3,4-dihydrodiol  (cytosol)
   Genes: EPHX1
   KEGG R07071; MetaNetX MNXR110779 Closed in the default model.

62. MAR07047
   bromobenzene-3,4-dihydrodiol → 4-bromocatechol + 2 H+  (cytosol)
   KEGG R07078; MetaNetX MNXR110786 Closed in the default model.

63. MAR07046
   4-bromocatechol → 4-bromo-3,5-cyclohexadiene-1,2-dione + 2 H+  (cytosol)
   KEGG R07077; MetaNetX MNXR110785

64. MAR07043
   bromobenzene-3,4-oxide → 4-bromophenol  (cytosol)
   KEGG R07073; MetaNetX MNXR110781

65. MAR07044, EC 1.14.14.1
   4-bromophenol + H+ + NADPH + O2 → 4-bromophenol-2,3-epoxide + H2O + NADP+  (cytosol)
   Genes: CYP2E1
   KEGG R07075; MetaNetX MNXR110783

66. MAR07045
   4-bromophenol-2,3-epoxide → 4-bromocatechol  (cytosol)
   KEGG R07076; MetaNetX MNXR110784

67. MAR07048, EC 1.14.14.1
   bromobenzene + H+ + NADPH + O2 ⇌ bromobenzene-2,3-oxide + H2O + NADP+  (cytosol)
   Genes: CYP3A43 or CYP3A5 or CYP2C18 or CYP1B1 or CYP2C9 or CYP2C8 or CYP1A1 or CYP3A4 or CYP3A7 or CYP2C19 or CYP3A7-CYP3A51P
   KEGG R07068; MetaNetX MNXR110776

68. MAR07049
   2-bromophenol ⇌ bromobenzene-2,3-oxide  (cytosol)
   KEGG R07074; MetaNetX MNXR110782

69. MAR07052, EC 1.14.14.1
   7,12-dimethylbenz[a]anthracene + H+ + NADPH + O2 → 1a,11b-dihydro-4,9-dimethylbenz[a]anthra[3,4-b]oxirene + H2O + NADP+  (cytosol)
   Genes: CYP1B1
   KEGG R09416; MetaNetX MNXR112840

70. MAR07055, EC 3.3.2.9
   1a,11b-dihydro-4,9-dimethylbenz[a]anthra[3,4-b]oxirene + H2O → trans-3,4-dihydro-3,4-dihydroxy-7,12-dimethylbenz[a]anthracene  (cytosol)
   Genes: EPHX1
   KEGG R09417; MetaNetX MNXR112841

71. MAR07056, EC 1.14.14.1
   H+ + NADPH + O2 + trans-3,4-dihydro-3,4-dihydroxy-7,12-dimethylbenz[a]anthracene → (1aalpha,2beta,3alpha,11calpha)-1a,2,3,11c-tetrahydro-6,11-dimethylbenzo[6,7]phenanthro[3,4-b]oxirene-2,3-diol + H2O + NADP+  (cytosol)
   Genes: CYP3A43 or CYP3A5 or CYP2C18 or CYP1B1 or CYP2C9 or CYP2C8 or CYP1A1 or CYP3A4 or CYP3A7 or CYP2C19 or CYP3A7-CYP3A51P
   KEGG R09418; MetaNetX MNXR112842

72. MAR07053, EC 1.14.14.1
   7,12-dimethylbenz[a]anthracene + H+ + NADPH + O2 → 7-hydroxymethyl-12-methylbenz[a]anthracene + H2O + NADP+  (cytosol)
   Genes: CYP3A43 or CYP3A5 or CYP2C18 or CYP1B1 or CYP2C9 or CYP2C8 or CYP1A1 or CYP3A4 or CYP3A7 or CYP2C19
   KEGG R09441; MetaNetX MNXR112864

73. MAR07057, EC 2.8.2.14
   7-hydroxymethyl-12-methylbenz[a]anthracene + PAPS → 7-hydroxymethyl-12-methylbenz[a]anthracene sulfate + PAP  (cytosol)
   Genes: SULT2A1
   KEGG R09444; MetaNetX MNXR112867

74. MAR07054, EC 1.14.14.1
   7,12-dimethylbenz[a]anthracene + H+ + NADPH + O2 → 7,12-dimethylbenz[a]anthracene 5,6-oxide + H2O + NADP+  (cytosol)
   Genes: CYP3A43 or CYP3A5 or CYP2C18 or CYP1B1 or CYP2C9 or CYP2C8 or CYP1A1 or CYP3A4 or CYP3A7 or CYP2C19 or CYP3A7-CYP3A51P
   KEGG R09442; MetaNetX MNXR112865

75. MAR07058, EC 3.3.2.9
   7,12-dimethylbenz[a]anthracene 5,6-oxide + H2O → trans-5,6-dihydro-5,6-dihydroxy-7,12-dimethylbenz[a]anthracene  (cytosol)
   Genes: EPHX1
   KEGG R09443; MetaNetX MNXR112866

76. MAR07059, EC 1.1.1.146, 1.1.1.184, 1.3.1.20
   4-(n-nitrosomethylamino)-1-(3-pyridyl)-1-butanone + H+ + NADPH → 4-(methylnitrosamino)-1-(3-pyridyl)-1-butanol + NADP+  (cytosol)
   Genes: DHDH or HSD11B1 or AKR1C2 or CBR1 or CBR3 or AKR1C1 or AKR1C3 or AKR1C4
   KEGG R09420; MetaNetX MNXR112844

77. MAR07063
   4-(methylnitrosamino)-1-(3-pyridyl)-1-butanol + H+ + NADPH + O2 → 1-(methylnitrosoamino)-4-(3-pyridinyl)-1,4-butanediol + H2O + NADP+  (cytosol)
   Genes: CYP2A13
   KEGG R09424; MetaNetX MNXR112848

78. MAR07073
   1-(methylnitrosoamino)-4-(3-pyridinyl)-1,4-butanediol → 5-(3-pyridyl)-2-hydroxytetrahydrofuran + N-nitrosomethanamine  (cytosol)
   KEGG R09434; MetaNetX MNXR112858

79. MAR07074
   5-(3-pyridyl)-2-hydroxytetrahydrofuran + NADPH + O2 → gamma-hydroxy-3-pyridinebutanoate + H2O + NADP+  (cytosol)
   KEGG R09439; MetaNetX MNXR112862

80. MAR07064
   4-(methylnitrosamino)-1-(3-pyridyl)-1-butanol + H+ + NADPH + O2 → alpha-[3-[(hydroxymethyl)nitrosoamino]propyl]-3-pyridinemethanol + H2O + NADP+  (cytosol)
   Genes: CYP2A13
   KEGG R09425; MetaNetX MNXR112849 Closed in the default model.

81. MAR07077
   alpha-[3-[(hydroxymethyl)nitrosoamino]propyl]-3-pyridinemethanol → alpha-[3-(nitrosoamino)propyl]-3-pyridinemethanol + formaldehyde  (cytosol)
   KEGG R09432; MetaNetX MNXR112856 Closed in the default model.

82. MAR07075
   alpha-[3-(nitrosoamino)propyl]-3-pyridinemethanol → 1-(3-pyridinyl)-1,4-butanediol + nitrogen  (cytosol)
   KEGG R09436; MetaNetX MNXR112860 Closed in the default model.

83. MAR07076
   1-(3-pyridinyl)-1,4-butanediol + NADPH + O2 → gamma-hydroxy-3-pyridinebutanoate + 2 H+ + H2O + NADP+  (cytosol)
   KEGG R09440; MetaNetX MNXR112863 Closed in the default model.

84. MAR07065, EC 2.4.1.17
   4-(methylnitrosamino)-1-(3-pyridyl)-1-butanol + UDP-glucuronate → 4-(methylnitrosamino)-1-(3-pyridyl)-1-butanol glucuronide + UDP  (cytosol)
   Genes: UGT2B10 or UGT2A3 or UGT2B28 or UGT3A1 or UGT2B4 or UGT1A6 or UGT3A2 or UGT2B7 or UGT2A1 or UGT2B15 or UGT2B17 or UGT2B11 or UGT1A5 or UGT1A9 or UGT1A1 or UGT1A8 or UGT1A10 or UGT1A3 or UGT1A7 or UGT1A4
   KEGG R09426; MetaNetX MNXR112850

85. MAR07066, EC 2.4.1.17
   4-(methylnitrosamino)-1-(3-pyridyl)-1-butanol + UDP-glucuronate → NNAL-N-glucuronide + UDP  (cytosol)
   Genes: UGT2B10 or UGT2A3 or UGT2B28 or UGT3A1 or UGT2B4 or UGT1A6 or UGT3A2 or UGT2B7 or UGT2A1 or UGT2B15 or UGT2B17 or UGT2B11 or UGT1A5 or UGT1A9 or UGT1A1 or UGT1A8 or UGT1A10 or UGT1A3 or UGT1A7 or UGT1A4
   KEGG R09427; MetaNetX MNXR112851

86. MAR07067
   4-(methylnitrosamino)-1-(3-pyridyl)-1-butanol + H+ + NADPH + O2 → 4-(methylnitrosamino)-1-(3-pyridyl-N-oxide)-1-butanol + H2O + NADP+  (cytosol)
   KEGG R09430; MetaNetX MNXR112854

87. MAR07060, EC 1.14.14.1
   4-(n-nitrosomethylamino)-1-(3-pyridyl)-1-butanone + H+ + NADPH + O2 → 4-[(hydroxymethyl)nitrosoamino]-1-(3-pyridinyl)-1-butanone + H2O + NADP+  (cytosol)
   Genes: CYP3A43 or CYP3A5 or CYP2C18 or CYP1B1 or CYP2C9 or CYP2C8 or CYP1A1 or CYP3A4 or CYP3A7 or CYP2C19 or CYP3A7-CYP3A51P
   KEGG R09421; MetaNetX MNXR112845

88. MAR07068
   4-[(hydroxymethyl)nitrosoamino]-1-(3-pyridinyl)-1-butanone → 4-(nitrosoamino)-1-(3-pyridinyl)-1-butanone + formaldehyde  (cytosol)
   KEGG R09431; MetaNetX MNXR112855

89. MAR07069
   4-(nitrosoamino)-1-(3-pyridinyl)-1-butanone → 4-hydroxy-1-(3-pyridinyl)-1-butanone + nitrogen  (cytosol)
   KEGG R09435; MetaNetX MNXR112859

90. MAR07070
   4-hydroxy-1-(3-pyridinyl)-1-butanone + NADPH + O2 → 3-succinoylpyridine + H+ + H2O + NADP+  (cytosol)
   KEGG R09438; MetaNetX MNXR112861

91. MAR07061, EC 1.14.14.1
   4-(n-nitrosomethylamino)-1-(3-pyridyl)-1-butanone + H+ + NADPH + O2 → 4-hydroxy-4-(methylnitrosoamino)-1-(3-pyridinyl)-1-butanone + H2O + NADP+  (cytosol)
   Genes: CYP2D6 or CYP2E1 or CYP2A13 or CYP2A7 or CYP2A6
   KEGG R09423; MetaNetX MNXR112847 Closed in the default model.

92. MAR07071
   4-hydroxy-4-(methylnitrosoamino)-1-(3-pyridinyl)-1-butanone → 4-oxo-1-(3-pyridyl)-1-butanone + N-nitrosomethanamine  (cytosol)
   KEGG R09433; MetaNetX MNXR112857 Closed in the default model.

93. MAR07072
   4-oxo-1-(3-pyridyl)-1-butanone + H+ + NADPH + O2 → 3-succinoylpyridine + H2O + NADP+  (cytosol)
   KEGG R09437 Closed in the default model.

94. MAR07062
   4-(n-nitrosomethylamino)-1-(3-pyridyl)-1-butanone + H+ + NADPH + O2 → 4-(methylnitrosamino)-1-(1-oxido-3-pyridinyl)-1-butanone + H2O + NADP+  (cytosol)
   KEGG R09429; MetaNetX MNXR112853

95. MAR07078, EC 1.14.14.1
   1-nitronaphthalene + 2 H+ + NADPH + O2 → 1-nitronaphthalene-5,6-oxide + H2O + NADP+  (cytosol)
   Genes: CYP3A43 or CYP3A5 or CYP2C18 or CYP1B1 or CYP2C9 or CYP2C8 or CYP1A1 or CYP3A4 or CYP3A7 or CYP2C19 or CYP3A7-CYP3A51P
   KEGG R07022; MetaNetX MNXR110734

96. MAR07081, EC 3.3.2.9
   1-nitronaphthalene-5,6-oxide + H2O → 1-nitro-5,6-dihydroxy-dihydronaphthalene  (cytosol)
   Genes: EPHX1
   KEGG R07027; MetaNetX MNXR110739

97. MAR07082, EC 1.14.14.1
   1-nitronaphthalene + 2 H+ + NADPH + O2 → 1-nitronaphthalene-7,8-oxide + H2O + NADP+  (cytosol)
   Genes: CYP3A43 or CYP3A5 or CYP2C18 or CYP1B1 or CYP2C9 or CYP2C8 or CYP1A1 or CYP3A4 or CYP3A7 or CYP2C19 or CYP3A7-CYP3A51P
   KEGG R07021; MetaNetX MNXR110733

98. MAR07085
   1-nitronaphthalene + 3 H+ → 1-nitrosonaphthalene + H2O  (cytosol)
   KEGG R07028; MetaNetX MNXR110740

99. MAR07086
   1-nitrosonaphthalene + 2 H+ → N-hydroxy-1-aminonaphthalene  (cytosol)
   KEGG R07029; MetaNetX MNXR110741

100. MAR07087
   2 H+ + N-hydroxy-1-aminonaphthalene → 1-naphthylamine + H2O  (cytosol)
   KEGG R07030; MetaNetX MNXR110742

101. MAR07088, EC 1.14.14.1
   1,1-dichloroethylene + H+ + NADPH + O2 → 2,2-dichloroacetaldehyde + H2O + NADP+  (cytosol)
   Genes: CYP3A43 or CYP3A5 or CYP2C18 or CYP1B1 or CYP2C9 or CYP2C8 or CYP1A1 or CYP3A4 or CYP3A7 or CYP2C19 or CYP3A7-CYP3A51P
   KEGG R07088; MetaNetX MNXR110796

102. MAR07090
   2,2-dichloroacetaldehyde + H2O → 2,2-dichloro-1,1-ethanediol  (cytosol)
   KEGG R07095; MetaNetX MNXR110803

103. MAR07099, EC 1.14.14.1
   1,2-dibromoethane + NADPH + O2 → 2-bromoacetaldehyde + H2O + hydrobromic acid + NADP+  (cytosol)
   Genes: CYP2E1
   KEGG R07112; MetaNetX MNXR110820

104. MAR07688, EC 2.8.2.1
   PAPS + PNP → 4-nitrophenyl-sulfate + H+ + PAP  (cytosol)
   Genes: SULT1A1 or SULT1A2 or SULT1A4 or SULT1A3
   MetaNetX MNXR95042 Closed in the default model.

105. MAR08032, EC 1.14.13.-
   debrisoquin + H+ + NADPH + O2 → 4-hydroxy-debrisoquine + H2O + NADP+  (cytosol)
   Genes: CYP2C9 or CYP2C19
   MetaNetX MNXR102280

106. MAR08034, EC 1.14.13.-
   H+ + NADPH + O2 + PNP → 4-nitrocatechol + H2O + NADP+  (cytosol)
   Genes: CYP2E1
   MetaNetX MNXR102281

107. MAR08036, EC 1.14.15.3
   H+ + lauric acid + NADPH + O2 → 12-hydroxydodecanoic acid + H2O + NADP+  (cytosol)
   Genes: CYP4A22 or CYP4A11
   MetaNetX MNXR99233 Closed in the default model.

108. MAR08037, EC 1.14.15.3
   H+ + myristic acid + NADPH + O2 → 14-hydroxytetradecanoic acid + H2O + NADP+  (cytosol)
   Genes: CYP4A22 or CYP4A11
   MetaNetX MNXR99236 Closed in the default model.

109. MAR08038, EC 1.14.15.3
   H+ + NADPH + O2 + palmitate → 16-hydroxyhexadecanoic acid + H2O + NADP+  (cytosol)
   Genes: CYP4A22 or CYP4A11
   KEGG R09451; MetaNetX MNXR99233

110. MAR08040, EC 1.14.14.1
   coumarin + H+ + NADPH + O2 → H2O + NADP+ + umbelliferone  (cytosol)
   Genes: CYP2A13 or CYP2A7 or CYP2A6
   MetaNetX MNXR102272 Closed in the default model.

111. MAR08043, EC 1.14.14.1
   antipyrine + H+ + NADPH + 0.5 O2 → edaravone + methanol + NADP+  (cytosol)
   Genes: CYP2C18
   MetaNetX MNXR102273

112. MAR08046, EC 1.14.13.-
   H+ + NADPH + O2 + omeprazole → 5-hydroxy-omeprazole + H2O + NADP+  (cytosol)
   Genes: CYP2C19
   MetaNetX MNXR102274

113. MAR08049, EC 1.14.14.1
   H+ + NADPH + O2 + paclitaxel → 6-hydroxypaclitaxel + H2O + NADP+  (cytosol)
   Genes: CYP2C8
   MetaNetX MNXR102275 Closed in the default model.

114. MAR08052, EC 1.14.13.-
   H+ + NADPH + O2 + tolbutamide → 4-hydroxy-tolbutamide + H2O + NADP+  (cytosol)
   Genes: CYP2C9
   MetaNetX MNXR102276 Closed in the default model.

115. MAR08055, EC 1.14.13.32
   H+ + NADPH + nifedipine + O2 → H2O + hydroxy-nifedipine + NADP+  (cytosol)
   Genes: CYP3A4
   MetaNetX MNXR102284 Closed in the default model.

116. MAR08059, EC 1.14.14.1
   ebastine + H+ + NADPH + O2 → H2O + hydroxylated-ebastine + NADP+  (endoplasmic reticulum)
   Genes: CYP4F12
   MetaNetX MNXR102292 Closed in the default model.

117. MAR08596, EC 1.14.13.80
   H+ + limonene + NADPH + O2 → (-)-trans-carveol + H2O + NADP+  (cytosol)
   Genes: CYP2C9 or CYP2C19
   MetaNetX MNXR102277

118. MAR08598
   H+ + limonene + NADPH + O2 → H2O + NADP+ + perillyl alcohol  (cytosol)
   Genes: CYP2C9 or CYP2C19
   MetaNetX MNXR102278 Closed in the default model.

119. MAR08601
   (+)-alpha-pinene + H+ + NADPH + O2 → alpha-pinene-oxide + H2O + NADP+  (cytosol)
   Genes: CYP2C9 or CYP2C19
   MetaNetX MNXR102279 Closed in the default model.

120. MAR09569, EC 3.1.3.1, 3.1.3.2, 3.1.3.41
   4-nitrophenyl-phosphate + H2O → Pi + PNP  (extracellular)
   Genes: ALDH3B1 or ACP3 or ACP5 or ACP2 or ACP4 or ACP1 or PXYLP1 or ALPL or ACP6 or ALPP or ALPG or ALPI or ALDH1A3
   Evidence: PMID 11797369, 1730777, 388794
   KEGG R03024; MetaNetX MNXR105353, MNXR107896 Closed in the default model.

Boundary reactions, extracellular, both ways: lovastatin-hydroxyacid form.

Boundary reactions, extracellular, closed by default: pitavastatin-M13.